One subsystem of blankName (saracardoso/Metabolic_Models), a genome-scale metabolic model of Homo sapiens: 21 reactions and 474 genes.

- cocaine + H2O => benzoate + ecgonine-methyl ester + H+ in the cytosol. MAR08643 (EC 3.1.1.1, 3.1.1.84, 3.1.1.56), encoded by CES5A or CES3 or CES2 or CES1. Closed in the default model.
- cocaine + H2O => benzoate + ecgonine-methyl ester + H+ in the endoplasmic reticulum. MAR08645 (EC 3.1.1.84), encoded by CES2.
- H2O + isomaltose => 2 glucose in the extracellular. MAR09465 (EC 3.2.1.10), encoded by SI. PMID 17194452. Closed in the default model.
- hippurate + SAM => H+ + O-methylhippurate + SAH in the cytosol. MAR09474 (EC 2.1.1.6), encoded by COMT or LRRC51 or TOMT. PMID 4436409. Closed in the default model.
- 2 H2O + kinetensin => kinetensin 1-3 + kinetensin 4-8 + leucine in the extracellular. MAR09483 (EC 3.4.21.59), encoded by TPSD1 or TPSAB1 or TPSB2. PMID 1800960. Closed in the default model.
- GTP + L-hydroxylysine <=> GDP + 5-Phosphonooxy-L-lysine in the cytosol. MAR09801 (EC 2.7.1.81), encoded by HYKK.
- H2O + 5-Phosphonooxy-L-lysine => 2-aminoadipate 6-semialdehyde + H+ + NH3 + Pi in the cytosol. MAR09807 (EC 4.2.3.134), encoded by PHYKPL.
- H2O + lactose-6-phosphate => lactose + Pi in the extracellular. MAR09556 (EC 3.2.1.23), encoded by LCT and GLB1L and GLB1 and TMPPE. PMID 3109378. Closed in the default model.
- H2O + retinyl palmitate => H+ + palmitate + retinol in the extracellular. MAR09561, encoded by CLPS. PMID 10769148, 8017323.
- gamma-glutamyl-beta-cyanoalanine + H2O => glutamate + H+ + L-3-cyanoalanine in the extracellular. MAR09571 (EC 2.3.2.2), encoded by GGT5 or GGT1 or GGTLC2 or GGT7 or GGT2P or GGT6 or GGTLC3. PMID 1968061. Closed in the default model.
- glutamate + 2 H+ + L-3-cyanoalanine => CO2 + gamma-glutamyl-3-aminopropiononitrile + H2O in the extracellular. MAR09572 (EC 2.3.2.2), encoded by GGT5 or GGT1 or GGTLC2 or GGT7 or GGT2P or GGT6 or GGTLC3. PMID 1968061. Closed in the default model.
- ATP + 2 D-alanine => ADP + H+ + Pi + D-alanyl-D-alanine in the cytosol. Formation of Alanylalanine (EC 6.3.2.4), no gene assigned. Closed in the default model.
- H2O + D-alanyl-D-alanine => 2 alanine in the cytosol. Hydrolysis of Alanylalanine, encoded by CNDP2 or CNDP1. PMID 6993048, 4652039, 4919261, 20178671, 12473676. Closed in the default model.
- 2 [phosphorylase B] + 4 ATP => [phosphorylase A] + 4 ADP in the cytosol. MAR09488 (EC 2.7.11.19), encoded by (PHKA1 and PHKB and PHKG1) or PHKA2 or CALM2 or PHKG2 or CALM3 or CALM1. Closed in the default model.
- [phosphorylase A] + 4 H2O => 2 [phosphorylase B] + 4 H+ + 4 Pi in the cytosol. MAR09489 (EC 3.1.3.17), no gene assigned. Closed in the default model.
- MAM00190c + ATP => [myosin light chain]-phosphate + ADP in the cytosol. MAR09493 (EC 2.7.11.18), encoded by MYLK or MYLK2 or OBSL1 or MYLK3 or MYLK4. Closed in the default model.
- [myosin light chain]-phosphate + H2O => MAM00190c + H+ + Pi in the cytosol. MAR09494 (EC 3.1.3.53), no gene assigned. Closed in the default model.
- [pyruvate dehydrogenase (acetyl transferring)]-phosphate + H2O => [pyruvate dehydrogenase (acetyl transferring)] + Pi in the cytosol. MAR09516 (EC 3.1.3.43), encoded by PDP1 or PDP2. Closed in the default model.
- [pyruvate dehydrogenase (acetyl transferring)] + ATP => [pyruvate dehydrogenase (acetyl transferring)]-phosphate + ADP + H+ in the cytosol. MAR09517 (EC 2.7.11.2), encoded by PDK4 or PDK2 or PDK3 or PDK1. Closed in the default model.
- [protein] + ATP => ADP + phosphoprotein in the cytosol. MAR09577 (EC 2.7.11.1, 2.7.11.8, 2.7.11.9, 2.7.11.10, 2.7.11.11, 2.7.11.12, 2.7.11.13, 2.7.11.17, 2.7.11.21, 2.7.11.22, 2.7.11.24, 2.7.11.25, 2.7.11.30, 2.7.12.1, 2.7.12.2), encoded by (TGFBR1 and TGFBR2) or (IKBKB and CHUK) or (TRPM7 and TRPM6) or (CSNK2A2 and CSNK2A1) or (CDK8 and CDK19) or (RAF1 and BRAF) or CAMKK1 or PRKAR2B or MAP3K14 or MAP3K9 or CDKL3 or MARK4 or CDKL5 or CAMK1G or CDK11A or DYRK4 or MAP4K3 or MAP4K5 or CLK1 or PRKCH or VRK2 or MAP2K3 or DAPK2 or TRIO or MAPK9 or EIF2AK2 or CDK14 or CAMK2B or RIOK2 or CDK17 or WNK1 or HIPK2 or PKN2 or MAP2K4 or SLK or PRKCQ or CDK13 or PRKCZ or ROCK1 or MAST4 or MAPK6 or TESK2 or CSNK2A2 or CAMK2A or MAP4K4 or RPS6KA2 or MYO3B or PRKACA or RPS6KA6 or SPEG or MARK2 or STK10 or MAP3K13 or NUAK1 or MARK3 or MAP2K7 or PAK3 or ARAF or MKNK1 or MOK or STK17B or ULK2 or MAP3K4 or MAST2 or EIF2AK1 or NLK or AURKA or MAPKAPK5 or IRAK3 or MAP3K20 or MAP3K1 or MYO3A or SRPK1 or CDC7 or MAST3 or MKNK2 or MAPK1 or CDKL1 or VRK1 or RPS6KA5 or SGK2 or STK4 or CSNK2A1 or PAK5 or RIOK3 or PIM2 or CDK16 or STK24 or MAPK3 or SGK3 or RIPK2 or STK3 or MAP4K1 or DMPK or VRK3 or AURKC or DYRK1B or AKT2 or PRKD2 or MAST1 or CDK6 or PRKAG2 or LIMK1 or TESK1 or MAPK8 or BMPR1A or MAP3K8 or RPS6KB1 or PRKAR1A or MAP2K6 or MAPK10 or HIPK3 or CAMKK2 or MAK or MAPK14 or STK38 or CILK1 or PRP4K or TTK or CERT1 or CLK4 or CSNK1A1 or PRKAR2A or NEK11 or MAPKAPK3 or ACVR2B or NEK4 or ACVR1 or STK16 or PASK or STK25 or PRKD3 or AAK1 or MARK1 or AKT3 or CDK18 or NEK2 or RPS6KA1 or STK11 or SGK1 or NEK6 or NEK9 or MASTL or ACVR2A or CIT or PKN1 or CDK2 or ACVR1C or RIOK1 or GTF2F1 or STK35 or WNK4 or PRKCG or MAP2K2 or DYRK2 or PKMYT1 or EIF2AK4 or RIPK3 or PRKCSH or STK33 or PAK4 or MAP3K10 or PNCK or LATS1 or PRKAB2 or PRKAA1 or DSTYK or DCLK1 or CSNK1G2 or CDK7 or IRAK2 or CAMK1 or ROCK2 or ERN2 or STK26 or TAOK3 or SRPK2 or MAP3K7 or AMHR2 or CDK4 or ACVR1B or NEK3 or RPS6KC1 or CDK9 or PIM1 or RIPK1 or NEK1 or MAP2K5 or PAK6 or CDK15 or PRKG2 or BMPR1B or BMP2K or CDKL2 or ACVRL1 or MAP3K12 or TSSK4 or ULK3 or PDPK1 or MINK1 or CSNK1D or MAPK4 or HUNK or AKT1 or PLK4 or MAP3K6 or PRKACB or DYRK3 or MAP3K21 or CDC42BPA or CAMK2D or PLK2 or MYLK4 or TLK2 or CASK or TAF1 or PSKH2 or CAMK2G or PAK1 or ATM or CHEK1 or TAOK2 or LATS2 or CSNK1G3 or NEK7 or UHMK1 or CAMK4 or STK32B or PRKCA or LRRK1 or TNIK or TTN or CDK20 or MAPK13 or BUB1B or SMG1 or DYRK1A or PINK1 or PSKH1 or KALRN or PKN3 or BRSK1 or TAOK1 or SIK3 or NEK8 or RPS6KA4 or PRKAA2 or TSSK3 or MAPKAPK2 or HIPK1 or STK36 or NUAK2 or PRKCI or SNRK or PRKCD or STK17A or CDK5 or FASTK or PRKACG or WNK2 or MELK or STK32C or ILK or WEE1 or MAPK7 or PRKCB or PLK1 or CDK12 or DAPK3 or ULK4 or MAP4K2 or PBK or MLKL or MAP2K1 or CSNK1G1 or STK32A or BUB1 or MAP3K2 or SIK2 or CDK1 or DCLK2 or PRKCE or CDC42BPG or EIF2AK3 or TP53RK or MOS or OXSR1 or MAP3K11 or PLK3 or BRSK2 or ATR or RPS6KB2 or CLK2 or ULK1 or RPS6KA3 or TSSK6 or ERN1 or GAK or AURKB or CLK3 or CSNK1A1L or PAK2 or MAP3K15 or MAPK15 or LMTK1 or LIMK2 or CAMK1D or RIPK4 or TBK1 or CHEK2 or PRKX or IRAK1 or PRKD1 or SRPK3 or CDK10 or MAPK11 or PRKG1 or BCR or MAPK12 or PRKAR1B or SBK1 or LRRK2 or STK31 or PIK3R4 or WNK3 or DAPK1 or NEK5 or MAP3K5 or IRAK4 or PIM3 or TLK1 or STK39 or CDC42BPB or MAP3K3 or BMPR2 or WHR1 or CSNK2B or CDKL4 or TSSK2 or STK38L or TSSK1B or CSNK1E or WEE2 or CDK11B or CDK3 or PRKDC or IKBKE. Closed in the default model.
- H2O + phosphoprotein => [protein] + H+ + Pi in the cytosol. MAR09578 (EC 3.1.3.16), encoded by (PPP3CA and PPP3R1) or (PPP2R1A and PPP2CA) or (PPP2CB and PPP2R1A and PPP2R2A) or PPP5C or PHLPP2 or CTDP1 or PPP2R3A or PPP2R2C or DUSP13B or DUSP12 or PHLPP1 or SSH1 or PPEF1 or PPM1F or CDKN3 or PPM1A or PPP3CB or DUSP3 or PTPMT1 or DUSP16 or EPM2A or DUSP22 or PPM1G or PPP6C or PPP1R3C or DUSP1 or DUSP4 or PPP3CC or RPAP2 or STYXL1 or DUSP9 or PPP1R1B or ILKAP or DUSP26 or PPP1R1A or PPP2R1B or PPM1B or DUSP5 or DUSP6 or SSH2 or DUSP10 or DUSP11 or CTDSP1 or CTDSPL or DUSP15 or PPP4C or PPP1R3A or PPEF2 or PPP2R2B or DUSP2 or DUSP23 or SSU72 or DUSP19 or PPM1K or DUSP7 or PPM1M or UBLCP1 or DUSP18 or PPP2R3B or PPM1D or PPP1CA or SSH3 or PPM1E or CTDSP2 or PPP1R2 or DUSP8 or PPP1CC or PPP3R2 or DUSP28 or DUSP29 or DUSP21 or STYXL2 or PPP1CB or PGAM5 or DUSP14. Closed in the default model.

Subsystem: Isolated